Organism: Saccharomyces cerevisiae S288C
Source: YMDB

## Proteins
Probable 1-acyl-sn-glycerol-3-phosphate acyltransferase (SLC1, YDL052C, P33333); Glycerol-3-phosphate O-acyltransferase 1 (GPT1, YBL011W, P32784); Glycerol-3-phosphate O-acyltransferase 2 (GPT2, YKR067W, P36148); Lysophospholipid acyltransferase (ALE1, YOR175C, Q08548); CDP-diacylglycerol--glycerol-3-phosphate 3-phosphatidyltransferase (PGS1, YCL004W, P25578); Phosphatidate cytidylyltransferase (CDS1, YBR029C, P38221); Cardiolipin synthase (CRD1, YDL142C, Q07560); Lipase 5 (TGL5, YOR081C, Q12043); Lipase 4 (TGL4, YKR089C, P36165); Phosphatidylglycerophosphatase GEP4, mitochondrial (GEP4, YHR100C, P38812); Taz1p (N1NWI7); Cld1p (N1P9W4); Mitochondrial distribution and morphology protein 35 (MDM35, YKL053C-A, O60200); Mitochondrial distribution and morphology protein 10 (MDM10, YAL010C, P18409); Maintenance of mitochondrial morphology protein 1 (MMM1, YLL006W, P41800); Mitochondrial distribution and morphology protein 34 (MDM34, YGL219C, P53083); Phosphatidate cytidylyltransferase, mitochondrial (TAM41, YGR046W, P53230); Protein UPS1, mitochondrial (UPS1, YLR193C, Q05776); Lysophosphatidic acid:oleoyl-CoA acyltransferase 1 (LOA1, YPR139C, Q06508); Mitochondrial distribution and morphology protein 12 (MDM12, YOL009C, Q92328)

## Metabolites
Coenzyme A; Glycerol 3-phosphate; Pyrophosphate; LPA(16:0/0:0); Cytidine triphosphate; Palmityl-CoA; Dihydroxyacetone phosphate; Cytidine monophosphate; NADPH; NADP; hexadec-2-enoyl-CoA; palmitoyl-CoA; hydron; water; phosphate; PA(16:0/16:1(9Z)); CL(10:0/14:0/20:1(11Z)/24:1(11Z)); 1-MLCL(0:0/16:0/16:0/16:0); 2-MLCL(10:0/14:0/20:1(11Z)/0:0); CDP-DG(10:0/14:0); CDP-DG(20:1(11Z)/24:1(11Z)); PA(10:0/14:0); PGP(16:0/16:0); PG(16:0/16:0); Glycerone phosphate

## Reactions of these enzymes among the pathway's metabolites
1. PA(10:0/14:0) + Hydrogen Ion + Cytidine triphosphate => Pyrophosphate + CDP-DG(10:0/14:0); enzyme: Phosphatidate cytidylyltransferase (CDS1), Phosphatidate cytidylyltransferase, mitochondrial (TAM41)
2. CDP-DG(10:0/14:0) + Glycerol 3-phosphate => PGP(16:0/16:0) + Hydrogen Ion + Cytidine monophosphate; enzyme: CDP-diacylglycerol--glycerol-3-phosphate 3-phosphatidyltransferase (PGS1)
3. PGP(16:0/16:0) + water => phosphate + PG(16:0/16:0); enzyme: Phosphatidylglycerophosphatase GEP4, mitochondrial (GEP4)
4. PG(16:0/16:0) + CDP-DG(20:1(11Z)/24:1(11Z)) => Cytidine monophosphate + Hydrogen Ion + CL(10:0/14:0/20:1(11Z)/24:1(11Z)); enzyme: Cardiolipin synthase (CRD1)
5. CL(10:0/14:0/20:1(11Z)/24:1(11Z)) => 1-MLCL(0:0/16:0/16:0/16:0); enzyme: Cld1p (N1P9W4)
6. 2-MLCL(10:0/14:0/20:1(11Z)/0:0) => CL(10:0/14:0/20:1(11Z)/24:1(11Z)); enzyme: Taz1p (N1NWI7)

Pathway: Cardiolipin Biosynthesis CL(10:0/14:0/20:1(11Z)/24:1(11Z)) (PW004207)